Cardiolipin Biosynthesis CL(14:0/i-18:0/i-21:0/23:0) (SMP0204100)

Organism: Homo sapiens
Category: Metabolic

Description:
Cardiolipin (CL) is an important component of the inner mitochondrial membrane where it constitutes about 20% of the total lipid composition. It is essential for the optimal function of numerous enzymes that are involved in mitochondrial energy metabolism (Wikipedia). Cardiolipin biosynthesis occurs mainly in the mitochondria, but there also exists an alternative synthesis route for CDP-diacylglycerol that takes place in the endoplasmic reticulum. This second route may supplement this pathway. All membrane-localized enzymes are coloured dark green in the image. First, dihydroxyacetone phosphate (or glycerone phosphate) from glycolysis is used by the cytosolic enzyme glycerol-3-phosphate dehydrogenase [NAD(+)] to synthesize sn-glycerol 3-phosphate. Second, the mitochondrial outer membrane enzyme glycerol-3-phosphate acyltransferase esterifies an acyl-group to the sn-1 position of sn-glycerol 3-phosphate to form 1-acyl-sn-glycerol 3-phosphate (lysophosphatidic acid or LPA). Third, the enzyme 1-acyl-sn-glycerol-3-phosphate acyltransferase converts LPA into phosphatidic acid (PA or 1,2-diacyl-sn-glycerol 3-phosphate) by esterifying an acyl-group to the sn-2 position of the glycerol backbone. PA is then transferred to the inner mitochondrial membrane to continue cardiolipin synthesis. Fourth, magnesium-dependent phosphatidate cytidylyltransferase catalyzes the conversion of PA into CDP-diacylglycerol. Fifth, CDP-diacylglycerol--glycerol-3-phosphate 3-phosphatidyltransferase synthesizes phosphatidylglycerophosphate (PGP). Sixth, phosphatidylglycerophosphatase and protein-tyrosine phosphatase dephosphorylates PGP to form phosphatidylglycerol (PG). Last, cardiolipin synthase catalyzes the synthesis of cardiolipin by transferring a phosphatidyl group from a second CDP-diacylglycerol to PG. It requires a divalent metal cation cofactor.

References:
PMID 16678169, PMID 21173190, PMID 22409430, PMID 18238778, PMID 16460752, PMID 24549054, PMID 7772607, PMID 14702039, PMID 17974005